AGORA2 Corynebacterium matruchotii NCTC10254: Pyruvate metabolism
Organism: Corynebacterium matruchotii NCTC10254
10 reactions and 10 genes.

1. aldehyde dehydrogenase (aminoacetaldehyde, nad[c]) (AACGLYDH), EC 1.2.1.3
   Aminoacetaldehyde + Water + Nicotinamide adenine dinucleotide <-> Glycine + 2 proton + Nicotinamide adenine dinucleotide - reduced  (cytosol)
   Genes: DR045_RS02880
   MetaNetX MNXR27865

2. Acetyl-CoA:carbon-dioxide ligase (ADP-forming) (ACCOACL), EC 6.4.1.2
   Acetyl-CoA + Carboxybiotin-carboxyl-carrier protein -> Holocarboxylase (biotin covalent bound to Lys residue of apoC) + Malonyl-CoA  (cytosol)
   Genes: DR045_RS10525 and DR045_RS10525
   MetaNetX MNXR48676

3. 2-Oxogluterate synthase (AKGS), EC 1.2.4.2, 1.8.1.4, 2.3.1.61
   Carbon dioxide + Nicotinamide adenine dinucleotide - reduced + Succinyl-CoA -> 2-Oxoglutarate + Coenzyme A + Nicotinamide adenine dinucleotide  (cytosol)
   Genes: DR045_RS11620 or DR045_RS11620
   MetaNetX MNXR595

4. L-Lactate dehydrogenase, irreversible (L_LACD)
   2 Ferricytochrome c + L-lactate -> 2 Ferrocytochrome C + 2 proton + Pyruvate  (cytosol)
   Genes: DR045_RS03885 or DR045_RS00450 or DR045_RS03585

5. L-Lactate dehydrogenase (ubiquinone) (L_LACD2), EC 1.1.2.3
   L-lactate + Ubiquinone-8 -> Pyruvate + Ubiquinol-8  (cytosol)
   Genes: DR045_RS03585 or DR045_RS03885 or DR045_RS00450
   MetaNetX MNXR55668

6. L-Lactate dehydrogenase (menaquinone) (L_LACD3), EC 1.1.2.3
   L-lactate + Menaquinone 8 -> Menaquinol 8 + Pyruvate  (cytosol)
   Genes: DR045_RS03585 or DR045_RS03885 or DR045_RS00450
   MetaNetX MNXR69304

7. phosphoenolpyruvate carboxylase, reversible (PPCr), EC 4.1.1.31
   proton + Oxaloacetate + hydrogenphosphate <-> Carbon dioxide + Water + Phosphoenolpyruvate  (cytosol)
   Genes: DR045_RS08120
   MetaNetX MNXR4381

8. phosphotransacetylase (PTAr), EC 2.3.1.8
   Acetyl-CoA + hydrogenphosphate <-> Acetyl phosphate + Coenzyme A  (cytosol)
   Genes: DR045_RS07390
   MetaNetX MNXR4502

9. acetate kinase (ACKr), EC 2.7.2.1
   Acetate + ATP <-> Acetyl phosphate + ADP  (cytosol)
   Genes: DR045_RS07385
   MetaNetX MNXR390

10. acylphosphatase (2) (ACYP_2), EC 3.6.1.7
   Acetyl phosphate + Water -> Acetate + proton + hydrogenphosphate  (cytosol)
   Genes: DR045_RS05130
   MetaNetX MNXR461